One subsystem of GCF_900176115_Pa (hariszaf/metabolic_toy_model), a genome-scale metabolic model of an organism or community that the file does not name: 3 reactions and 4 genes.
The model file names no subsystems; reactions are grouped by the subsystem or pathway that their identifiers have in BiGG, VMH, KEGG or MetaCyc, so a group may be only a fragment of its pathway.

1. B-ketoacyl synthetase (octadecanoate), EC 2.3.1.41
   Acetyl-CoA + 23 H+ + 8 Malonyl CoA + 16 NADPH => 8 CO2 + 9 CoA + 7 H2O + 16 NADP+ + Octadecanoate (n-C18:0)  (cytosol)
   Genes: (NZ_FWWR01000009_1_720 and NZ_FWWR01000009_1_721 and NZ_FWWR01000009_1_722) or (NZ_FWWR01000009_1_721 and NZ_FWWR01000009_1_722 and NZ_FWWR01000009_1_726)

2. B-ketoacyl synthetase (n-C18:1)
   Acetyl-CoA + 22 H+ + 8 Malonyl CoA + 15 NADPH => 8 CO2 + 9 CoA + 7 H2O + 15 NADP+ + Octadecenoate (n-C18:1)  (cytosol)
   Genes: (NZ_FWWR01000009_1_720 and NZ_FWWR01000009_1_721 and NZ_FWWR01000009_1_722) or (NZ_FWWR01000009_1_721 and NZ_FWWR01000009_1_722 and NZ_FWWR01000009_1_726)

3. B-ketoacyl synthetase (n-C16:1)
   Acetyl-CoA + 19 H+ + 7 Malonyl CoA + 13 NADPH => 7 CO2 + 8 CoA + 6 H2O + Hexadecenoate (n-C16:1) + 13 NADP+  (cytosol)
   Genes: (NZ_FWWR01000009_1_720 and NZ_FWWR01000009_1_721 and NZ_FWWR01000009_1_722) or (NZ_FWWR01000009_1_721 and NZ_FWWR01000009_1_722 and NZ_FWWR01000009_1_726)

Subsystem: Fatty acid synthesis